One subsystem of NT5044 (franciscozorrilla/melanie_screen_GEMs), a genome-scale metabolic model of an organism or community that the file does not name: 78 reactions and 30 genes.
The model file names no subsystems; reactions are grouped by the subsystem or pathway that their identifiers have in BiGG, VMH, KEGG or MetaCyc, so a group may be only a fragment of its pathway.

1. D-alanine-D-alanine ligase (reversible), EC 6.3.2.4
   2 D-Alanine + ATP ⇌ ADP + D-Alanyl-D-alanine + H+ + Phosphate  (cytosol)
   Genes: NC_017867_1_238

2. UDP-N-acetylmuramoyl-L-alanyl-D-glutamyl-meso-2,6-diaminopimeloyl-D-alanyl-D-alanine synthetase, EC 6.3.2.10
   D-Alanyl-D-alanine + ATP + UDP-N-acetylmuramoyl-L-alanyl-D-gamma-glutamyl-meso-2,6-diaminopimelate → ADP + H+ + Phosphate + UDP-N-acetylmuramoyl-L-alanyl-D-glutamyl-meso-2,6-diaminopimeloyl-D-alanyl-D-alanine  (cytosol)
   Genes: NC_017867_1_1160

3. Phospho-N-acetylmuramoyl-pentapeptide-transferase (meso-2,6-diaminopimelate), EC 2.7.8.13
   Undecaprenyl phosphate + UDP-N-acetylmuramoyl-L-alanyl-D-glutamyl-meso-2,6-diaminopimeloyl-D-alanyl-D-alanine → Undecaprenyl-diphospho-N-acetylmuramoyl-L-alanyl-D-glutamyl-meso-2,6-diaminopimeloyl-D-alanyl-D-alanine + UMP  (cytosol)
   Genes: NC_017867_1_1159

4. UDP-N-acetylglucosamine-N-acetylmuramyl-(pentapeptide)pyrophosphoryl-undecaprenol N-acetylglucosamine transferase, EC 2.4.1.227
   UDP-N-acetyl-D-glucosamine + Undecaprenyl-diphospho-N-acetylmuramoyl-L-alanyl-D-glutamyl-meso-2,6-diaminopimeloyl-D-alanyl-D-alanine → H+ + Undecaprenyl-diphospho-N-acetylmuramoyl-(N-acetylglucosamine)-L-ala-D-glu-meso-2,6-diaminopimeloyl-D-ala-D-ala + UDP  (cytosol)
   Genes: NC_017867_1_1156

5. PBP substrate translocator
   Undecaprenyl-diphospho-N-acetylmuramoyl-(N-acetylglucosamine)-L-ala-D-glu-meso-2,6-diaminopimeloyl-D-ala-D-ala [cytosol] ⇌ Undecaprenyl-diphospho-N-acetylmuramoyl-(N-acetylglucosamine)-L-ala-D-glu-meso-2,6-diaminopimeloyl-D-ala-D-ala [extracellular space]
   Genes: NC_017867_1_762

6. Murein polymerizing transglycosylase 2 (three linked units)
   Two linked disacharide pentapeptide murein units (uncrosslinked, middle of chain) + Undecaprenyl-diphospho-N-acetylmuramoyl-(N-acetylglucosamine)-L-ala-D-glu-meso-2,6-diaminopimeloyl-D-ala-D-ala → H+ + Three linked disacharide pentapeptide murein units (uncrosslinked, middle of chain) + Undecaprenyl diphosphate  (extracellular space)
   Genes: NC_017867_1_1310

7. Murein crosslinking transpeptidase 1A:(A2pm->D-ala) (periplasm)
   Three linked disacharide pentapeptide murein units (uncrosslinked, middle of chain) → 2 D-Alanine + Three disacharide linked murein units (pentapeptide crosslinked tetrapeptide (A2pm->D-ala) tetrapeptide corsslinked tetrapeptide (A2pm->D-ala)) (middle of chain)  (extracellular space)
   Genes: NC_017867_1_1310

8. Murein polymerizing transglycosylase
   2 Undecaprenyl-diphospho-N-acetylmuramoyl-(N-acetylglucosamine)-L-ala-D-glu-meso-2,6-diaminopimeloyl-D-ala-D-ala → 2 H+ + Two linked disacharide pentapeptide murein units (uncrosslinked, middle of chain) + 2 Undecaprenyl diphosphate  (extracellular space)
   Genes: NC_017867_1_1310

9. Murein crosslinking transpeptidase 1A:(A2pm->D-ala) (periplasm)
   Two linked disacharide pentapeptide murein units (uncrosslinked, middle of chain) → D-Alanine + Two disacharide linked murein units, pentapeptide crosslinked tetrapeptide (A2pm->D-ala) (middle of chain)  (extracellular space)
   Genes: NC_017867_1_1310

10. Murein crosslinking transpeptidase 1B:(A2pm->A2pm) (periplasm)
   Two linked disacharide pentapeptide murein units (uncrosslinked, middle of chain) → D-Alanyl-D-alanine + Two disacharide linked murein units, pentapeptide corsslinked tripeptide (A2pm->A2pm) (middle of chain)  (extracellular space)
   Genes: NC_017867_1_1310

11. Ethanolamine ammonia-lyase, EC 4.3.1.7
   Ethanolamine → Acetaldehyde + Ammonium  (cytosol)

12. Fatty-acid-CoA ligase (decanoate transport via vectoral Co-A coupling)
   ATP [cytosol] + CoA [cytosol] + Decanoate (n-C10:0) [periplasm] + H+ [periplasm] → AMP [cytosol] + Decanoyl-CoA (n-C10:0CoA) [cytosol] + H+ [cytosol] + Diphosphate [cytosol]
   Genes: NC_017867_1_651

13. Fatty-acid-CoA thioesterase (decanoate), EC 3.1.2.2
   Decanoyl-CoA (n-C10:0CoA) + H2O → CoA + Decanoate (n-C10:0) + H+  (cytosol)
   Genes: NC_017867_1_479

14. Fatty-acid-CoA ligase (dodecanoate transport via vectoral Co-A coupling)
   ATP [cytosol] + CoA [cytosol] + Dodecanoate (n-C12:0) [periplasm] + H+ [periplasm] → AMP [cytosol] + Dodecanoyl-CoA (n-C12:0CoA) [cytosol] + H+ [cytosol] + Diphosphate [cytosol]
   Genes: NC_017867_1_651

15. Fatty-acid-CoA thioesterase (dodecanoate), EC 3.1.2.2
   Dodecanoyl-CoA (n-C12:0CoA) + H2O → CoA + Dodecanoate (n-C12:0) + H+  (cytosol)
   Genes: NC_017867_1_479

16. Acyl-[acyl-carrier-protein] synthetase  (n-C12:0), EC 6.2.1.
   Acyl carrier protein + ATP + Dodecanoate (n-C12:0) → AMP + Dodecanoyl-ACP (n-C12:0ACP) + Diphosphate  (cytosol)

17. 3-oxoacyl-[acyl-carrier-protein] synthase (n-C14:0), EC 2.3.1.86
   Dodecanoyl-ACP (n-C12:0ACP) + H+ + Malonyl-[acyl-carrier protein] → 3-Oxotetradecanoyl-[acyl-carrier protein] + Acyl carrier protein + CO2  (cytosol)

18. 3-oxoacyl-[acyl-carrier-protein] reductase (n-C14:0), EC 2.3.1.86
   3-Oxotetradecanoyl-[acyl-carrier protein] + H+ + NADPH ⇌ (R)-3-Hydroxytetradecanoyl-[acyl-carrier protein] + NADP+  (cytosol)
   Genes: NC_017867_1_1002

19. 3-hydroxyacyl-[acyl-carrier-protein] dehydratase (n-C14:0), EC 4.2.1.59
   (R)-3-Hydroxytetradecanoyl-[acyl-carrier protein] → H2O + Trans-Tetradec-2-enoyl-[acyl-carrier protein]  (cytosol)

20. Enoyl-[acyl-carrier-protein] reductase (NADPH) (n-C14:0), EC 2.3.1.86
   H+ + NADPH + Trans-Tetradec-2-enoyl-[acyl-carrier protein] → Myristoyl-ACP (n-C14:0ACP) + NADP+  (cytosol)

21. Acyl-[acyl-carrier-protein] synthetase (n-C14:0), EC 6.2.1.20
   Acyl carrier protein + ATP + Tetradecanoate (n-C14:0) → AMP + Myristoyl-ACP (n-C14:0ACP) + Diphosphate  (cytosol)

22. Acyl-[acyl-carrier-protein] synthetase  (n-C14:1), EC 6.2.1.20
   Acyl carrier protein + ATP + Tetradecenoate (n-C14:1) → AMP + Diphosphate + Cis-tetradec-7-enoyl-[acyl-carrier protein] (n-C14:1)  (cytosol)

23. Acyl-[acyl-carrier-protein] synthetase  (n-C16:0), EC 6.2.1.20
   Acyl carrier protein + ATP + Hexadecanoate (n-C16:0) → AMP + Palmitoyl-ACP (n-C16:0ACP) + Diphosphate  (cytosol)

24. 3-oxoacyl-[acyl-carrier-protein] synthase (n-C18:0), EC 2.3.1.41
   H+ + Malonyl-[acyl-carrier protein] + Palmitoyl-ACP (n-C16:0ACP) → 3-Oxooctadecanoyl-[acyl-carrier protein] + Acyl carrier protein + CO2  (cytosol)

25. 3-oxoacyl-[acyl-carrier-protein] reductase (n-C18:0), EC 1.1.1.100
   3-Oxooctadecanoyl-[acyl-carrier protein] + H+ + NADPH ⇌ (R)-3-Hydroxyoctadecanoyl-[acyl-carrier protein] + NADP+  (cytosol)
   Genes: NC_017867_1_1002

26. 3-hydroxyacyl-[acyl-carrier-protein] dehydratase (n-C18:0), EC 4.2.1.61
   (R)-3-Hydroxyoctadecanoyl-[acyl-carrier protein] → H2O + Trans-octadec-2-enoyl-[acyl-carrier protein]  (cytosol)

27. Enoyl-[acyl-carrier-protein] reductase (NADPH) (n-C18:0), EC 1.3.1.10
   H+ + NADPH + Trans-octadec-2-enoyl-[acyl-carrier protein] → NADP+ + Octadecanoyl-ACP (n-C18:0ACP)  (cytosol)

28. Acyl-[acyl-carrier-protein] synthetase  (n-C16:1)
   Acyl carrier protein + ATP + Hexadecenoate (n-C16:1) → AMP + Cis-hexadec-9-enoyl-[acyl-carrier protein] (n-C16:1) + Diphosphate  (cytosol)

29. Acyl-[acyl-carrier-protein] synthetase  (n-C18:1)
   Acyl carrier protein + ATP + Octadecenoate (n-C18:1) → AMP + Cis-octadec-11-enoyl-[acyl-carrier protein] (n-C18:1) + Diphosphate  (cytosol)

30. Acyl-[acyl-carrier-protein] synthetase  (n-C18:0), EC 6.2.1.20
   Acyl carrier protein + ATP + Octadecanoate (n-C18:0) → AMP + Octadecanoyl-ACP (n-C18:0ACP) + Diphosphate  (cytosol)

31. Fatty-acid-CoA ligase (tetradecanoate transport via vectoral Co-A coupling)
   ATP [cytosol] + CoA [cytosol] + H+ [periplasm] + Tetradecanoate (n-C14:0) [periplasm] → AMP [cytosol] + H+ [cytosol] + Diphosphate [cytosol] + Tetradecanoyl-CoA (n-C14:0CoA) [cytosol]
   Genes: NC_017867_1_651

32. Fatty-acid-CoA thioesterase (tetradecanoate), EC 3.1.2.2
   H2O + Tetradecanoyl-CoA (n-C14:0CoA) → CoA + H+ + Tetradecanoate (n-C14:0)  (cytosol)
   Genes: NC_017867_1_479

33. Fatty-acid-CoA ligase (tetradecenoate transport via vectoral Co-A coupling)
   ATP [cytosol] + CoA [cytosol] + H+ [periplasm] + Tetradecenoate (n-C14:1) [periplasm] → AMP [cytosol] + H+ [cytosol] + Diphosphate [cytosol] + Tetradecenoyl-CoA (n-C14:1CoA) [cytosol]
   Genes: NC_017867_1_651

34. Fatty-acid-CoA thioesterase (tetradecenoate)
   H2O + Tetradecenoyl-CoA (n-C14:1CoA) → CoA + H+ + Tetradecenoate (n-C14:1)  (cytosol)
   Genes: NC_017867_1_479

35. Fatty-acid-CoA ligase (hexadecanoate transport via vectoral Co-A coupling)
   ATP [cytosol] + CoA [cytosol] + H+ [periplasm] + Hexadecanoate (n-C16:0) [periplasm] → AMP [cytosol] + H+ [cytosol] + Palmitoyl-CoA (n-C16:0CoA) [cytosol] + Diphosphate [cytosol]
   Genes: NC_017867_1_651

36. Fatty-acid-CoA thioesterase (hexadecanoate), EC 3.1.2.22
   H2O + Palmitoyl-CoA (n-C16:0CoA) → CoA + H+ + Hexadecanoate (n-C16:0)  (cytosol)
   Genes: NC_017867_1_479

37. Fatty-acid-CoA ligase (hexadecenoate transport via vectoral Co-A coupling)
   ATP [cytosol] + CoA [cytosol] + H+ [periplasm] + Hexadecenoate (n-C16:1) [periplasm] → AMP [cytosol] + H+ [cytosol] + Hexadecenoyl-CoA (n-C16:1CoA) [cytosol] + Diphosphate [cytosol]
   Genes: NC_017867_1_651

38. Fatty-acid-CoA thioesterase (hexadecenoate)
   H2O + Hexadecenoyl-CoA (n-C16:1CoA) → CoA + H+ + Hexadecenoate (n-C16:1)  (cytosol)
   Genes: NC_017867_1_479

39. Fatty-acid-CoA ligase (octadecanoate transport via vectoral Co-A coupling)
   ATP [cytosol] + CoA [cytosol] + H+ [periplasm] + Octadecanoate (n-C18:0) [periplasm] → AMP [cytosol] + H+ [cytosol] + Diphosphate [cytosol] + Stearoyl-CoA (n-C18:0CoA) [cytosol]
   Genes: NC_017867_1_651

40. Fatty-acid-CoA thioesterase (octadecanoate), EC 3.1.2.2
   H2O + Stearoyl-CoA (n-C18:0CoA) → CoA + H+ + Octadecanoate (n-C18:0)  (cytosol)
   Genes: NC_017867_1_479

41. Fatty-acid-CoA ligase (octadecenoate transport via vectoral Co-A coupling)
   ATP [cytosol] + CoA [cytosol] + H+ [periplasm] + Octadecenoate (n-C18:1) [periplasm] → AMP [cytosol] + H+ [cytosol] + Octadecenoyl-CoA (n-C18:1CoA) [cytosol] + Diphosphate [cytosol]
   Genes: NC_017867_1_651

42. Fatty-acid-CoA thioesterase (octadecenoate)
   H2O + Octadecenoyl-CoA (n-C18:1CoA) → CoA + H+ + Octadecenoate (n-C18:1)  (cytosol)
   Genes: NC_017867_1_479

43. Fatty-acid-CoA ligase (hexanoate transport via vectoral Co-A coupling)
   ATP [cytosol] + CoA [cytosol] + H+ [periplasm] + Hexanoate (n-C6:0) [periplasm] → AMP [cytosol] + H+ [cytosol] + Hexanoyl-CoA (n-C6:0CoA) [cytosol] + Diphosphate [cytosol]
   Genes: NC_017867_1_651

44. Fatty-acid-CoA thioesterase (hexanoate)
   H2O + Hexanoyl-CoA (n-C6:0CoA) → CoA + H+ + Hexanoate (n-C6:0)  (cytosol)
   Genes: NC_017867_1_479

45. Fatty-acid-CoA ligase (octanoate transport via vectoral Co-A coupling)
   ATP [cytosol] + CoA [cytosol] + H+ [periplasm] + Octanoate (n-C8:0) [periplasm] → AMP [cytosol] + H+ [cytosol] + Octanoyl-CoA (n-C8:0CoA) [cytosol] + Diphosphate [cytosol]
   Genes: NC_017867_1_651

46. Fatty-acid-CoA thioesterase (octanoate)
   H2O + Octanoyl-CoA (n-C8:0CoA) → CoA + H+ + Octanoate (n-C8:0)  (cytosol)
   Genes: NC_017867_1_479

47. Glucosamine-1-phosphate N-acetyltransferase, EC 2.3.1.157
   Acetyl-CoA + D-Glucosamine 1-phosphate → N-Acetyl-D-glucosamine 1-phosphate + CoA + H+  (cytosol)
   Genes: NC_017867_1_713

48. UDP-N-acetylglucosamine diphosphorylase, EC 2.7.7.23
   N-Acetyl-D-glucosamine 1-phosphate + H+ + UTP → Diphosphate + UDP-N-acetyl-D-glucosamine  (cytosol)
   Genes: NC_017867_1_713

49. UDP-N-acetylglucosamine 1-carboxyvinyltransferase, EC 2.5.1.7
   Phosphoenolpyruvate + UDP-N-acetyl-D-glucosamine → Phosphate + UDP-N-acetyl-3-O-(1-carboxyvinyl)-D-glucosamine  (cytosol)
   Genes: NC_017867_1_235

50. UDP-N-acetylenolpyruvoylglucosamine reductase, EC 1.3.1.98
   H+ + NADPH + UDP-N-acetyl-3-O-(1-carboxyvinyl)-D-glucosamine → NADP+ + UDP-N-acetylmuramate  (cytosol)
   Genes: NC_017867_1_347

51. UDP-N-acetylmuramoyl-L-alanine synthetase, EC 6.3.2.8
   L-Alanine + ATP + UDP-N-acetylmuramate → ADP + H+ + Phosphate + UDP-N-acetylmuramoyl-L-alanine  (cytosol)
   Genes: NC_017867_1_1155

52. UDP-N-acetylmuramoyl-L-alanyl-D-glutamate synthetase, EC 6.3.2.9
   ATP + D-Glutamate + UDP-N-acetylmuramoyl-L-alanine → ADP + H+ + Phosphate + UDP-N-acetylmuramoyl-L-alanyl-D-glutamate  (cytosol)
   Genes: NC_017867_1_1158

53. UDP-N-acetylmuramoyl-L-alanyl-D-glutamyl-meso-2,6-diaminopimelate synthetase, EC 6.3.2.13
   Meso-2,6-Diaminoheptanedioate + ATP + UDP-N-acetylmuramoyl-L-alanyl-D-glutamate → ADP + H+ + Phosphate + UDP-N-acetylmuramoyl-L-alanyl-D-gamma-glutamyl-meso-2,6-diaminopimelate  (cytosol)
   Genes: NC_017867_1_1124 or NC_017867_1_186

54. Alpha-D-glucose cytidylyltransferase, EC 2.7.7.33
   CTP + D-Glucose 1-phosphate + H+ ⇌ Diphosphate + CDP-glucose  (cytosol)

55. CDP glucose 4 6 dehydratase, EC 4.2.1.45
   CDP-glucose → H2O + CDP-4-dehydro-6-deoxy-D-glucose  (cytosol)

56. CDP 4 dehydro 6 deoxyglucose reductase
   H+ + NADH + CDP-4-dehydro-6-deoxy-D-glucose → H2O + NAD+ + CDP-4-dehydro-3-6-dideoxy-D-glucose  (cytosol)

57. CDP abequose synthase
   H+ + NADH + CDP-4-dehydro-3-6-dideoxy-D-glucose → NAD+ + CDP-abequose  (cytosol)

58. Abequosyl transferase
   CDP-abequose + Undecaprenyl diphosphate galactose-rhamnose-mannose → CDP + H+ + Undecaprenyl diphosphate galactose-rhamnose-mannose-abequose  (cytosol)

59. O-antigen Acetyl-Transferase
   Acetyl-CoA + Undecaprenyl diphosphate galactose-rhamnose-mannose-abequose → CoA + Undecaprenyl diphosphate galactose-rhamnose-mannose-abequose-acetyl  (cytosol)

60. Glucose-1-phosphate thymidylyltransferase, EC 2.7.7.24
   DTTP + D-Glucose 1-phosphate + H+ → DTDPglucose + Diphosphate  (cytosol)
   Genes: NC_017867_1_1329 or NC_017867_1_1468

61. DTDPglucose 4,6-dehydratase, EC 4.2.1.46
   DTDPglucose → DTDP-4-dehydro-6-deoxy-D-glucose + H2O  (cytosol)
   Genes: NC_017867_1_1331 or NC_017867_1_1467

62. DTDP-4-dehydrorhamnose 3,5-epimerase, EC 5.1.3.13
   DTDP-4-dehydro-6-deoxy-D-glucose → DTDP-4-dehydro-6-deoxy-L-mannose  (cytosol)

63. DTDP-4-dehydrorhamnose reductase, EC 1.1.1.133
   DTDP-4-dehydro-6-deoxy-L-mannose + H+ + NADPH → DTDP-L-rhamnose + NADP+  (cytosol)

64. Rhamnosyl transferase
   DTDP-L-rhamnose + Undecaprenyl diphosphate galactose → DTDP + H+ + Undecaprenyl diphosphate galactose-rhamnose  (cytosol)

65. Mannosyl transferase
   GDP-D-mannose + Undecaprenyl diphosphate galactose-rhamnose → GDP + H+ + Undecaprenyl diphosphate galactose-rhamnose-mannose  (cytosol)

66. UTP-glucose-1-phosphate uridylyltransferase (irreversible), EC 2.7.7.9
   D-Glucose 1-phosphate + H+ + UTP → Diphosphate + UDPglucose  (cytosol)
   Genes: NC_017867_1_773

67. UDPglucose 6-dehydrogenase, EC 1.1.1.22
   H2O + 2 NAD+ + UDPglucose → 3 H+ + 2 NADH + UDP-D-glucuronate  (cytosol)
   Genes: NC_017867_1_1341

68. Glutamine-fructose-6-phosphate transaminase, EC 2.6.1.16
   D-Fructose 6-phosphate + L-Glutamine → D-Glucosamine 6-phosphate + L-Glutamate  (cytosol)
   Genes: NC_017867_1_528

69. Phosphoglucosamine mutase, EC 5.4.2.10
   D-Glucosamine 1-phosphate ⇌ D-Glucosamine 6-phosphate  (cytosol)
   Genes: NC_017867_1_1279 or NC_017867_1_407

70. Glutamate racemase, EC 5.1.1.3
   D-Glutamate ⇌ L-Glutamate  (cytosol)
   Genes: NC_017867_1_1220

71. Myo-inositol 1-phosphatase, EC 3.1.3.25
   H2O + 1D-myo-Inositol 1-phosphate → Myo-Inositol + Phosphate  (cytosol)
   Genes: NC_017867_1_612

72. Phosphlipase A (phosphatidylethanolamine)
   H2O + 0.02 Phosphatidylethanolamine (ecoli) → H+ + 0.36 Hexadecanoate (n-C16:0) + 0.07 Hexadecenoate (n-C16:1) + 0.5 Octadecenoate (n-C18:1) + 0.02 Tetradecanoate (n-C14:0) + 0.05 Tetradecenoate (n-C14:1) + 0.02 Acyl-glycerophosphoethanolamine (E.coli)  (cytosol)

73. Lysophospholipase L (acyl-glycerophosphoethanolamine)
   H2O + 0.02 Acyl-glycerophosphoethanolamine (E.coli) → Sn-Glycero-3-phosphoethanolamine + H+ + 0.36 Hexadecanoate (n-C16:0) + 0.07 Hexadecenoate (n-C16:1) + 0.5 Octadecenoate (n-C18:1) + 0.02 Tetradecanoate (n-C14:0) + 0.05 Tetradecenoate (n-C14:1)  (cytosol)
   Genes: NC_017867_1_86

74. Undecaprenyl-diphosphatase
   H2O + Undecaprenyl diphosphate → H+ + Phosphate + Undecaprenyl phosphate  (cytosol)
   Genes: NC_017867_1_797

75. Undecaprenol-phosphate galactosephosphotransferase
   2 H+ + Undecaprenyl phosphate + UDPgalactose → UMP + Undecaprenyl diphosphate galactose  (cytosol)

76. GDP-mannose mannosyl hydrolase
   GDP-D-mannose + H2O → GDP + H+ + D-Mannose  (cytosol)

77. GDP-mannose phyrophosphatase, EC 3.6.1.21
   GDP-D-mannose + H2O → GMP + 2 H+ + D-Mannose 1-phosphate  (cytosol)

78. Mannose-1-phosphate guanylyltransferase (GDP), EC 2.7.7.22
   GDP + H+ + D-Mannose 1-phosphate → GDP-D-mannose + Phosphate  (cytosol)
   Genes: NC_017867_1_280

Genes: NC_017867_1_1002, NC_017867_1_238, NC_017867_1_479, NC_017867_1_651, NC_017867_1_713, NC_017867_1_1329, NC_017867_1_1468, NC_017867_1_773, NC_017867_1_528, NC_017867_1_1220, NC_017867_1_86, NC_017867_1_280, NC_017867_1_1310, NC_017867_1_612, NC_017867_1_1159, NC_017867_1_1279, NC_017867_1_407, NC_017867_1_1331, NC_017867_1_1467, NC_017867_1_1124, NC_017867_1_186, NC_017867_1_762, NC_017867_1_235, NC_017867_1_1156, NC_017867_1_1158, NC_017867_1_1155, NC_017867_1_347, NC_017867_1_797, NC_017867_1_1341, NC_017867_1_1160

Subsystem: Cell Envelope Biosynthesis